Bile acid metabolism in Salmonella enterica subsp enterica serovar Heidelberg str 41565
Subsystem of AGORA2 Salmonella enterica subsp enterica serovar Heidelberg str 41565, a genome-scale metabolic model of Salmonella enterica subsp enterica serovar Heidelberg str 41565, version 2.01. It holds 3 reactions and 1 gene.

reaction | equation | compartment | EC | gene rule | PMID
Glycodeoxycholate hydrolysis by bile salt hydrolase (EC 3.5.1.24), periplasmatic | Glycodeoxycholic Acid + H2O -> deoxycholic acid + Glycine + H+ | periplasm | - | - | -
rxn03289 | 3alpha,7alpha,12alpha,24-Tetrahydroxy-5beta-cholestanoyl-CoA + NAD+ <-> 3alpha,7alpha,12alpha-trihydroxy-24-oxo-5beta-cholestan-26-oyl-CoA(4-) + H+ + NADH | cytosol | - | SEEH1565_RS31300 | -
Taurodeoxycholate hydrolysis by bile salt hydrolase (EC 3.5.1.24), periplasmatic | H2O + Taurodeoxycholic acid -> deoxycholic acid + Taurine | periplasm | - | - | -